One subsystem of PlantCoreMetabolism v1.3.0 (cropsinsilico/tissue-specific-FBA-models), a genome-scale metabolic model of an organism or community that the file does not name: 3 reactions.

reaction | equation | compartment | EC | gene rule | PMID
ACETOLACTSYN-RXN:Acetolactate synthase | 2 Pyruvate + H+ -> 2-ACETO-LACTATE + CARBON-DIOXIDE | plastid | 2.2.1.6 | - | -
ACETOLACTREDUCTOISOM-RXN:Ketol-acid reductoisomerase | H+ + NADPH + 2-ACETO-LACTATE -> DIOH_ISOVALERATE + NADP | plastid | 1.1.1.86 | - | -
DIHYDROXYISOVALDEHYDRAT-RXN:Dihydroxy-acid dehydratase | DIOH_ISOVALERATE -> H2O + 2-KETO-ISOVALERATE | plastid | 4.2.1.9 | - | -

Subsystem: valinebiosynthesis